One subsystem of Enterobacter-Hormaechei (paromita98/RECONSTRUCTION-OF-GENOME-SCALE-METABOLIC-MODEL), a genome-scale metabolic model of Enterobacter hormaechei: 16 reactions and 5 genes.

- H2O + CELB -> 2 beta-D-Glucose in the cytosol. cellobiose glucohydrolase (EC 3.2.1.21), encoded by NZ_CP035385_1_1968035_1970356 or NZ_CP035385_1_3167167_3164984 or NZ_CP035385_1_53846_52509.
- H2O + CELB -> 2 D-Glucose in the cytosol. cellobiose glucohydrolase (EC 3.2.1.21), encoded by NZ_CP035385_1_1968035_1970356 or NZ_CP035385_1_3167167_3164984 or NZ_CP035385_1_53846_52509.
- H2O + alpha-Methyl-D-glucoside <-> D-Glucose + Methanol in the cytosol. beta-glucosidase (methyl-alpha-D-glucoside) (EC 3.2.1.21), encoded by NZ_CP035385_1_1968035_1970356 or NZ_CP035385_1_3167167_3164984 or NZ_CP035385_1_53846_52509.
- H2O + beta-Methylglucoside <-> D-Glucose + Methanol in the cytosol. beta-glucosidase (EC 3.2.1.21), encoded by NZ_CP035385_1_1968035_1970356 or NZ_CP035385_1_3167167_3164984 or NZ_CP035385_1_53846_52509.
- H2O + beta-D-Glucosyl-2-coumarinate -> D-Glucose + 2-Coumarinate in the cytosol. beta-D-Glucosyl-2-coumarinate glucohydrolase (EC 3.2.1.21), encoded by NZ_CP035385_1_1968035_1970356 or NZ_CP035385_1_3167167_3164984 or NZ_CP035385_1_53846_52509.
- H2O + Acyl-CoA -> 2 H+ + CoA + Carboxylic acid in the cytosol. Acyl-CoA hydrolase (EC 3.1.2.20), encoded by NZ_CP035385_1_1056288_1055437 or NZ_CP035385_1_1339438_1339839. KEGG R00383; MetaNetX MNXR106503.
- H2O + D-Glucoside -> D-Glucose + ROH in the cytosol. D-Glucoside glucohydrolase (EC 3.2.1.21), encoded by NZ_CP035385_1_1968035_1970356 or NZ_CP035385_1_3167167_3164984 or NZ_CP035385_1_53846_52509.
- H2O + Cyanoglycoside -> D-Glucose + Cyanohydrin in the cytosol. Cyanoglycoside glucohydrolase (EC 3.2.1.21), encoded by NZ_CP035385_1_1968035_1970356 or NZ_CP035385_1_3167167_3164984 or NZ_CP035385_1_53846_52509. KEGG R04949; MetaNetX MNXR109242.
- H2O + beta-Cellobiose -> 2 beta-D-Glucose in the cytosol. cellobiose glucohydrolase (EC 3.2.1.21), encoded by NZ_CP035385_1_1968035_1970356 or NZ_CP035385_1_3167167_3164984 or NZ_CP035385_1_53846_52509.
- H2O + alpha-Cellobiose -> 2 ALPHA-D-GLUCOSE in the cytosol. cellobiose glucohydrolase (EC 3.2.1.21), encoded by NZ_CP035385_1_1968035_1970356 or NZ_CP035385_1_3167167_3164984 or NZ_CP035385_1_53846_52509.
- H2O + Cyanoglycoside -> beta-D-Glucose + Cyanohydrin in the cytosol. Cyanoglycoside glucohydrolase (EC 3.2.1.21), encoded by NZ_CP035385_1_1968035_1970356 or NZ_CP035385_1_3167167_3164984 or NZ_CP035385_1_53846_52509.
- H2O + Cyanoglycoside -> Cyanohydrin + ALPHA-D-GLUCOSE in the cytosol. Cyanoglycoside glucohydrolase (EC 3.2.1.21), encoded by NZ_CP035385_1_1968035_1970356 or NZ_CP035385_1_3167167_3164984 or NZ_CP035385_1_53846_52509.
- H2O + beta-D-Glucosyl-2-coumarinate -> beta-D-Glucose + 2-Coumarinate in the cytosol. beta-D-Glucosyl-2-coumarinate glucohydrolase (EC 3.2.1.21), encoded by NZ_CP035385_1_1968035_1970356 or NZ_CP035385_1_3167167_3164984 or NZ_CP035385_1_53846_52509.
- H2O + beta-D-Glucosyl-2-coumarinate -> 2-Coumarinate + ALPHA-D-GLUCOSE in the cytosol. beta-D-Glucosyl-2-coumarinate glucohydrolase (EC 3.2.1.21), encoded by NZ_CP035385_1_1968035_1970356 or NZ_CP035385_1_3167167_3164984 or NZ_CP035385_1_53846_52509.
- H2O + Cellulose -> beta-D-Glucose in the cytosol. 1,4-beta-D-Glucan glucohydrolase (EC 3.2.1.21), encoded by NZ_CP035385_1_1968035_1970356 or NZ_CP035385_1_3167167_3164984 or NZ_CP035385_1_53846_52509.
- 499 H2O + Cellulose-e0 -> 500 D-Glucose in the extracellular space. Extracellular cellulose degradation (EC 3.2.1.21), encoded by NZ_CP035385_1_1968035_1970356 or NZ_CP035385_1_3167167_3164984 or NZ_CP035385_1_53846_52509.

Genes: NZ_CP035385_1_1968035_1970356, NZ_CP035385_1_3167167_3164984, NZ_CP035385_1_53846_52509, NZ_CP035385_1_1056288_1055437, NZ_CP035385_1_1339438_1339839

Subsystem: firefly bioluminescence